One subsystem of Diaphorobacter-nitroreducens (paromita98/RECONSTRUCTION-OF-GENOME-SCALE-METABOLIC-MODEL), a genome-scale metabolic model of Diaphorobacter nitroreducens: 9 reactions and 5 genes.

1. ATP:nicotinamide-nucleotide adenylyltransferase, EC 2.7.7.18
   ATP + Nicotinamide ribonucleotide <=> PPi + NAD  (cytosol)
   KEGG R00137; MetaNetX MNXR95841

2. L-Aspartic acid:oxygen oxidoreductase (deaminating), EC 1.4.3.16
   H2O + O2 + L-Aspartate => H2O2 + NH3 + Oxaloacetate  (cytosol)
   Genes: NZ_CP016278_1_3984964_3983384 or NZ_CP016278_1_502375_500573
   KEGG R00357; MetaNetX MNXR96088

3. L-aspartate:oxygen oxidoreductase, EC 1.4.3.16
   O2 + L-Aspartate => H+ + H2O2 + Iminoaspartate  (cytosol)
   Genes: NZ_CP016278_1_3984964_3983384 or NZ_CP016278_1_502375_500573
   KEGG R00481; MetaNetX MNXR96094

4. glycerone phosphate:iminosuccinate alkyltransferase (cyclizing), EC 2.5.1.72
   Iminoaspartate + Glycerone-phosphate => 2 H2O + Phosphate + Quinolinate  (cytosol)
   Genes: NZ_CP016278_1_3979240_3980307
   KEGG R04292; MetaNetX MNXR103400

5. Nicotinate-nucleotide:pyrophosphate phosphoribosyltransferase (carboxylating), EC 2.4.2.19
   H+ + PRPP + Quinolinate => PPi + CO2 + Nicotinate ribonucleotide  (cytosol)
   Genes: NZ_CP016278_1_3978330_3979139
   KEGG R03348; MetaNetX MNXR101980

6. ATP:nicotinamide-nucleotide adenylyltransferase, EC 2.7.7.18
   ATP + Nicotinate ribonucleotide <=> PPi + Deamido-NAD  (cytosol)
   KEGG R03005; MetaNetX MNXR101978

7. deamido-NAD+:ammonia ligase (AMP-forming), EC 6.3.5.1
   NH3 + ATP + Deamido-NAD => PPi + 2 H+ + NAD + AMP  (cytosol)
   Genes: NZ_CP016278_1_752675_754318
   KEGG R00189; MetaNetX MNXR101897

8. Deamido-NAD+:L-glutamine amido-ligase (AMP-forming), EC 6.3.5.1
   H2O + ATP + L-Glutamine + Deamido-NAD => PPi + 2 H+ + NAD + L-Glutamate + AMP  (cytosol)
   Genes: NZ_CP016278_1_752675_754318
   KEGG R00257; MetaNetX MNXR97678

9. L-aspartate : fumarate oxidoreductase (deaminating), EC 1.4.3.16
   L-Aspartate + Fumarate => H+ + Succinate + Iminoaspartate  (cytosol)
   Genes: NZ_CP016278_1_3984964_3983384 or NZ_CP016278_1_502375_500573

Genes: NZ_CP016278_1_752675_754318, NZ_CP016278_1_3984964_3983384, NZ_CP016278_1_502375_500573, NZ_CP016278_1_3978330_3979139, NZ_CP016278_1_3979240_3980307

Subsystem: NAD de novo biosynthesis I (from aspartate)